One subsystem of EMBL GEMs Porphyromonas gingivalis ATCC 33277, a genome-scale metabolic model of Porphyromonas gingivalis ATCC 33277: 9 reactions and 12 genes.
The model file names no subsystems; reactions are grouped by the subsystem or pathway that their identifiers have in BiGG, VMH, KEGG or MetaCyc, so a group may be only a fragment of its pathway.

- NADP+ + D-Serine <-> 2-Aminomalonate semialdehyde + H+ + NADPH in the cytosol. D-serine dehydrogenase, encoded by PGN_RS03395 [WP_012457718_1].
- NADP+ + L-Serine <-> 2-Aminomalonate semialdehyde + H+ + NADPH in the cytosol. L-serine dehydrogenase (EC 1.1.1.276), encoded by PGN_RS03395 [WP_012457718_1].
- ATP + (R)-Glycerate -> D-Glycerate 2-phosphate + ADP + H+ in the cytosol. Glycerate kinase (EC 2.7.1.31), encoded by PGN_RS08505 [WP_012458535_1].
- 3-Phospho-D-glycerate + NAD+ -> 3-Phosphohydroxypyruvate + H+ + NADH in the cytosol. Phosphoglycerate dehydrogenase (EC 1.1.1.95), encoded by PGN_RS02915 [WP_012457645_1].
- 3-Phosphohydroxypyruvate + L-Glutamate -> 2-Oxoglutarate + O-Phospho-L-serine in the cytosol. Phosphoserine transaminase (EC 2.6.1.52), encoded by serC [WP_005874020_1].
- H2O + O-Phospho-L-serine -> Phosphate + L-Serine in the cytosol. Phosphoserine phosphatase (L-serine) (EC 3.1.3.3), encoded by serB [WP_004585202_1] or WP_012458155.1 or PGN_RS06995 [WP_012458290_1].
- L-Serine + 5,6,7,8-Tetrahydrofolate <-> Glycine + H2O + 5,10-Methylenetetrahydrofolate in the cytosol. Glycine hydroxymethyltransferase, reversible (EC 2.1.2.1), encoded by glyA [WP_004583439_1].
- Acetyl-CoA + Glycine <-> L-2-Amino-3-oxobutanoate + CoA in the cytosol. Glycine C-acetyltransferase (EC 2.3.1.37), encoded by kbl [WP_012458311_1] or spt [WP_012458484_1].
- L-Serine -> Ammonium + Pyruvate in the cytosol. L-serine deaminase (EC 4.3.1.19), encoded by PGN_RS04205 [WP_004585448_1] or PGN_RS09615 [WP_012458700_1].

Genes: PGN_RS03395, glyA, kbl, spt, PGN_RS08505, PGN_RS02915, serC, serB, WP_012458155.1, PGN_RS06995, PGN_RS04205, PGN_RS09615

Subsystem: Glycine and Serine Metabolism